Pathway: Biotin metabolism - Methylomonas sp. EFPC3
KEGG pathway meec00780
Organism: Methylomonas sp. EFPC3 (Prokaryotes > Bacteria > other Gammaproteobacteria > Methylomonas)
Genes are placed on KEGG's reference pathway by orthology. The organism may not use every step.
Only part of this genome's gene assignments is listed here.
Class: Metabolism > Metabolism of cofactors and vitamins

Biotin biosynthesis, pimeloyl-ACP/CoA => biotin (module M00123, complete in this genome)
(1) Pimeloyl-[acyl-carrier protein] => 8-Amino-7-oxononanoate. Pimeloyl-[acyl-carrier protein] + L-Alanine <=> 8-Amino-7-oxononanoate + Acyl-carrier protein + CO2 (R10124, EC 2.3.1.47). Catalysed by 8-amino-7-oxononanoate synthase: bioF (PL263_01825).
(2) New starting compound: Pimeloyl-CoA => 8-Amino-7-oxononanoate. Pimeloyl-CoA + L-Alanine <=> 8-Amino-7-oxononanoate + CoA + CO2 (R03210, EC 2.3.1.47). Catalysed by 8-amino-7-oxononanoate synthase: bioF.
(3) 8-Amino-7-oxononanoate => 7,8-Diaminononanoate. Reaction R03231.
(4) 7,8-Diaminononanoate => Dethiobiotin. ATP + 7,8-Diaminononanoate + CO2 <=> ADP + Orthophosphate + Dethiobiotin (R03182, EC 6.3.3.3). Catalysed by dethiobiotin synthetase: bioD (PL263_01840).
(5) Dethiobiotin => Biotin. Dethiobiotin + Sulfur donor + 2 S-Adenosyl-L-methionine + 2 e- + 2 H+ <=> Biotin + 2 L-Methionine + 2 5'-Deoxyadenosine (R01078, EC 2.8.1.6). Catalysed by biotin synthase: bioB (PL263_01820).

Pimeloyl-ACP biosynthesis, BioC-BioH pathway, malonyl-ACP => pimeloyl-ACP (module M00572, partly present)
(1) Malonyl-[acyl-carrier protein] => Malonyl-[acp] methyl ester. S-Adenosyl-L-methionine + Malonyl-[acyl-carrier protein] <=> S-Adenosyl-L-homocysteine + Malonyl-[acp] methyl ester (R09543, EC 2.1.1.197). Catalysed by malonyl-CoA O-methyltransferase: bioC (PL263_01835).
(2) Malonyl-[acp] methyl ester => 3-Ketoglutaryl-[acp] methyl ester. Malonyl-[acp] methyl ester + Malonyl-[acyl-carrier protein] <=> 3-Ketoglutaryl-[acp] methyl ester + CO2 + Acyl-carrier protein (R10115, EC 2.3.1.179, 2.3.1.41). Catalysed by 3-oxoacyl-[acyl-carrier-protein] synthase I: fabB (PL263_04825); 3-oxoacyl-[acyl-carrier-protein] synthase II: fabF (PL263_09105).
(3) 3-Ketoglutaryl-[acp] methyl ester => 3-Hydroxyglutaryl-[acp] methyl ester. 3-Ketoglutaryl-[acp] methyl ester + NADPH + H+ <=> 3-Hydroxyglutaryl-[acp] methyl ester + NADP+ (R10116, EC 1.1.1.100). Catalysed by 3-oxoacyl-[acyl-carrier protein] reductase: fabG (PL263_08645), fabG (PL263_19540).
(4) 3-Hydroxyglutaryl-[acp] methyl ester => Enoylglutaryl-[acp] methyl ester. 3-Hydroxyglutaryl-[acp] methyl ester <=> Enoylglutaryl-[acp] methyl ester + H2O (R10117, EC 4.2.1.59). Catalysed by 3-hydroxyacyl-[acyl-carrier-protein] dehydratase: fabZ (PL263_01280).
(5) Enoylglutaryl-[acp] methyl ester => Glutaryl-[acp] methyl ester. Reaction R10118.
(6) Glutaryl-[acp] methyl ester => 3-Ketopimeloyl-[acp] methyl ester. Glutaryl-[acp] methyl ester + Malonyl-[acyl-carrier protein] <=> 3-Ketopimeloyl-[acp] methyl ester + CO2 + Acyl-carrier protein (R10119, EC 2.3.1.179, 2.3.1.41). Catalysed by 3-oxoacyl-[acyl-carrier-protein] synthase I: fabB; 3-oxoacyl-[acyl-carrier-protein] synthase II: fabF.
(7) 3-Ketopimeloyl-[acp] methyl ester => 3-Hydroxypimeloyl-[acp] methyl ester. 3-Ketopimeloyl-[acp] methyl ester + NADPH + H+ <=> 3-Hydroxypimeloyl-[acp] methyl ester + NADP+ (R10120, EC 1.1.1.100). Catalysed by 3-oxoacyl-[acyl-carrier protein] reductase: fabG.
(8) 3-Hydroxypimeloyl-[acp] methyl ester => Enoylpimeloyl-[acp] methyl ester. 3-Hydroxypimeloyl-[acp] methyl ester <=> Enoylpimeloyl-[acp] methyl ester + H2O (R10121, EC 4.2.1.59). Catalysed by 3-hydroxyacyl-[acyl-carrier-protein] dehydratase: fabZ.
(9) Enoylpimeloyl-[acp] methyl ester => Pimeloyl-[acyl-carrier protein] methyl ester. Reaction R10122.
(10) Pimeloyl-[acyl-carrier protein] methyl ester => Pimeloyl-[acyl-carrier protein]. Pimeloyl-[acyl-carrier protein] methyl ester + H2O <=> Pimeloyl-[acyl-carrier protein] + Methanol (R09725, EC 3.1.1.85). Catalysed by pimeloyl-[acyl-carrier protein] methyl ester esterase: bioH (PL263_01830).

Further reactions
- 8-Amino-7-(carboxyamino)nonanoate => Dethiobiotin. 8-Amino-7-(carboxyamino)nonanoate + ATP <=> Dethiobiotin + ADP + Orthophosphate (R12934, EC 6.3.3.3). Catalysed by dethiobiotin synthetase: bioD.
- Biotin => Biotinyl-5'-AMP. ATP + Biotin <=> Diphosphate + Biotinyl-5'-AMP (R01074, EC 6.3.4.15). Catalysed by BirA family transcriptional regulator, biotin operon repressor / biotin---[acetyl-CoA-carboxylase] ligase: birA (PL263_01970).
- Biotinyl-5'-AMP => Holo-[carboxylase]. Biotinyl-5'-AMP + Apo-[carboxylase] <=> AMP + Holo-[carboxylase] (R05145, EC 6.3.4.15). Catalysed by BirA family transcriptional regulator, biotin operon repressor / biotin---[acetyl-CoA-carboxylase] ligase: birA.

Modules complete in this genome
- Biotin biosynthesis, pimeloyl-ACP/CoA => biotin (M00123)
